One subsystem of GCA_036503815.1 (dienerlab/2026_strain_course), a genome-scale metabolic model of an organism or community that the file does not name: 3 reactions and 5 genes.

- Glycolate + Ubiquinone-8 => Glyoxalate + Ubiquinol-8 in the cytosol. Glycolate oxidase (EC 1.1.99.14), encoded by AP027764_1_781 and AP027764_1_782 and AP027764_1_783.
- H2O + Glyoxalate + Acetyl-CoA => H+ + CoA + L-Malate in the cytosol. acetyl-CoA:glyoxylate C-acetyltransferase (thioester-hydrolysing, carboxymethyl-forming) (EC 2.3.3.9), encoded by AP027764_1_4250 or AP027764_1_785. KEGG R00472; MetaNetX MNXR101347.
- H+ + FAD + Glycolate => Glyoxalate + FADH2 in the cytosol. Glycolate:(FAD) 2-oxidoreductase (EC 1.1.99.14), encoded by AP027764_1_781 and AP027764_1_782 and AP027764_1_783.

Subsystem: glycolate and glyoxylate degradation II